One subsystem of Bifidobacterium longum NCC2705 (yash-yadav-official/Community_FastSL), a genome-scale metabolic model of Bifidobacterium longum NCC2705: 525 reactions and 8 genes (part 3 of 4).

- mucin-type O-glycan No 119 + H2O => released mucin-type O-glycan No 119 + protein-linked serine or threonine residue (O-glycosylation site) in the extracellular. Endo-N-acetylgalactosaminidase, mucin-type O-glycans, extracellular, encoded by 206672.9.peg.520.
- mucin-type O-glycan No 176 + H2O => released mucin-type O-glycan No 176 + protein-linked serine or threonine residue (O-glycosylation site) in the extracellular. Endo-N-acetylgalactosaminidase, mucin-type O-glycans, extracellular, encoded by 206672.9.peg.520.
- released mucin-type O-glycan No 176 + H2O => released mucin-type O-glycan No 119 + N-acetyl-D-glucosamine in the extracellular. Beta-N-acetylhexosaminidase, mucin-type O-glycans, extracellular, encoded by 206672.9.peg.59 or 206672.9.peg.735.
- mucin-type O-glycan No 65 + H2O => mucin-type O-glycan No 178 + D-Galactose in the extracellular. Beta-galactosidase, mucin-type O-glycans, extracellular, encoded by 206672.9.peg.680 or 206672.9.peg.878 or 206672.9.peg.994.
- mucin-type O-glycan No 178 + H2O => mucin-type O-glycan No 188 + N-acetyl-D-glucosamine in the extracellular. Beta-N-acetylhexosaminidase, mucin-type O-glycans, extracellular, encoded by 206672.9.peg.59 or 206672.9.peg.735.
- mucin-type O-glycan No 188 + H2O => released mucin-type O-glycan No 188 + protein-linked serine or threonine residue (O-glycosylation site) in the extracellular. Endo-N-acetylgalactosaminidase, mucin-type O-glycans, extracellular, encoded by 206672.9.peg.520.
- mucin-type O-glycan No 178 + H2O => released mucin-type O-glycan No 178 + protein-linked serine or threonine residue (O-glycosylation site) in the extracellular. Endo-N-acetylgalactosaminidase, mucin-type O-glycans, extracellular, encoded by 206672.9.peg.520.
- released mucin-type O-glycan No 178 + H2O => released mucin-type O-glycan No 188 + N-acetyl-D-glucosamine in the extracellular. Beta-N-acetylhexosaminidase, mucin-type O-glycans, extracellular, encoded by 206672.9.peg.59 or 206672.9.peg.735.
- mucin-type O-glycan No 66 + H2O => mucin-type O-glycan No 18 + D-Galactose in the extracellular. Beta-galactosidase, mucin-type O-glycans, extracellular, encoded by 206672.9.peg.680 or 206672.9.peg.878 or 206672.9.peg.994.
- mucin-type O-glycan No 18 + H2O => mucin-type O-glycan No 175 + D-Galactose in the extracellular. Beta-galactosidase, mucin-type O-glycans, extracellular, encoded by 206672.9.peg.680 or 206672.9.peg.878 or 206672.9.peg.994.
- mucin-type O-glycan No 175 + H2O => mucin-type O-glycan No 13 + N-acetyl-D-glucosamine in the extracellular. Beta-N-acetylhexosaminidase, mucin-type O-glycans, extracellular, encoded by 206672.9.peg.59 or 206672.9.peg.735.
- mucin-type O-glycan No 13 + H2O => mucin-type O-glycan No 12 + N-acetyl-D-glucosamine in the extracellular. Beta-N-acetylhexosaminidase, mucin-type O-glycans, extracellular, encoded by 206672.9.peg.59 or 206672.9.peg.735.
- mucin-type O-glycan No 12 + H2O => Core 3 + D-Galactose in the extracellular. Beta-galactosidase, mucin-type O-glycans, extracellular, encoded by 206672.9.peg.680 or 206672.9.peg.878 or 206672.9.peg.994.
- Core 3 + H2O => protein-linked serine or threonine residue (O-glycosylation site) + Beta-1,3-N-acetylglucosamine-N-acetylgalactosamine in the extracellular. Endo-N-acetylgalactosaminidase, mucin-type O-glycans, extracellular, encoded by 206672.9.peg.520.
- Beta-1,3-N-acetylglucosamine-N-acetylgalactosamine + H2O => N-acetyl-D-galactosamine + N-acetyl-D-glucosamine in the extracellular. Beta-N-acetylhexosaminidase, mucin-type O-glycans, extracellular, encoded by 206672.9.peg.59 or 206672.9.peg.735.
- mucin-type O-glycan No 12 + H2O => released mucin-type O-glycan No 12 + protein-linked serine or threonine residue (O-glycosylation site) in the extracellular. Endo-N-acetylgalactosaminidase, mucin-type O-glycans, extracellular, encoded by 206672.9.peg.520.
- released mucin-type O-glycan No 12 + H2O => Beta-1,3-N-acetylglucosamine-N-acetylgalactosamine + D-Galactose in the extracellular. Beta-galactosidase, mucin-type O-glycans, extracellular, encoded by 206672.9.peg.680 or 206672.9.peg.878 or 206672.9.peg.994.
- mucin-type O-glycan No 13 + H2O => released mucin-type O-glycan No 13 + protein-linked serine or threonine residue (O-glycosylation site) in the extracellular. Endo-N-acetylgalactosaminidase, mucin-type O-glycans, extracellular, encoded by 206672.9.peg.520.
- released mucin-type O-glycan No 13 + H2O => released mucin-type O-glycan No 12 + N-acetyl-D-glucosamine in the extracellular. Beta-N-acetylhexosaminidase, mucin-type O-glycans, extracellular, encoded by 206672.9.peg.59 or 206672.9.peg.735.
- mucin-type O-glycan No 175 + H2O => mucin-type O-glycan No 185 + N-acetyl-D-glucosamine in the extracellular. Beta-N-acetylhexosaminidase, mucin-type O-glycans, extracellular, encoded by 206672.9.peg.59 or 206672.9.peg.735.
- mucin-type O-glycan No 185 + H2O => mucin-type O-glycan No 12 + N-acetyl-D-glucosamine in the extracellular. Beta-N-acetylhexosaminidase, mucin-type O-glycans, extracellular, encoded by 206672.9.peg.59 or 206672.9.peg.735.
- mucin-type O-glycan No 185 + H2O => released mucin-type O-glycan No 185 + protein-linked serine or threonine residue (O-glycosylation site) in the extracellular. Endo-N-acetylgalactosaminidase, mucin-type O-glycans, extracellular, encoded by 206672.9.peg.520.
- released mucin-type O-glycan No 185 + H2O => released mucin-type O-glycan No 12 + N-acetyl-D-glucosamine in the extracellular. Beta-N-acetylhexosaminidase, mucin-type O-glycans, extracellular, encoded by 206672.9.peg.59 or 206672.9.peg.735.
- mucin-type O-glycan No 175 + H2O => released mucin-type O-glycan No 175 + protein-linked serine or threonine residue (O-glycosylation site) in the extracellular. Endo-N-acetylgalactosaminidase, mucin-type O-glycans, extracellular, encoded by 206672.9.peg.520.
- released mucin-type O-glycan No 175 + H2O => released mucin-type O-glycan No 13 + N-acetyl-D-glucosamine in the extracellular. Beta-N-acetylhexosaminidase, mucin-type O-glycans, extracellular, encoded by 206672.9.peg.59 or 206672.9.peg.735.
- released mucin-type O-glycan No 175 + H2O => released mucin-type O-glycan No 185 + N-acetyl-D-glucosamine in the extracellular. Beta-N-acetylhexosaminidase, mucin-type O-glycans, extracellular, encoded by 206672.9.peg.59 or 206672.9.peg.735.
- mucin-type O-glycan No 18 + H2O => mucin-type O-glycan No 14 + N-acetyl-D-glucosamine in the extracellular. Beta-N-acetylhexosaminidase, mucin-type O-glycans, extracellular, encoded by 206672.9.peg.59 or 206672.9.peg.735.
- mucin-type O-glycan No 14 + H2O => mucin-type O-glycan No 13 + D-Galactose in the extracellular. Beta-galactosidase, mucin-type O-glycans, extracellular, encoded by 206672.9.peg.680 or 206672.9.peg.878 or 206672.9.peg.994.
- mucin-type O-glycan No 14 + H2O => released mucin-type O-glycan No 14 + protein-linked serine or threonine residue (O-glycosylation site) in the extracellular. Endo-N-acetylgalactosaminidase, mucin-type O-glycans, extracellular, encoded by 206672.9.peg.520.
- released mucin-type O-glycan No 14 + H2O => released mucin-type O-glycan No 13 + D-Galactose in the extracellular. Beta-galactosidase, mucin-type O-glycans, extracellular, encoded by 206672.9.peg.680 or 206672.9.peg.878 or 206672.9.peg.994.
- mucin-type O-glycan No 18 + H2O => released mucin-type O-glycan No 18 + protein-linked serine or threonine residue (O-glycosylation site) in the extracellular. Endo-N-acetylgalactosaminidase, mucin-type O-glycans, extracellular, encoded by 206672.9.peg.520.
- released mucin-type O-glycan No 18 + H2O => released mucin-type O-glycan No 175 + D-Galactose in the extracellular. Beta-galactosidase, mucin-type O-glycans, extracellular, encoded by 206672.9.peg.680 or 206672.9.peg.878 or 206672.9.peg.994.
- released mucin-type O-glycan No 18 + H2O => released mucin-type O-glycan No 14 + N-acetyl-D-glucosamine in the extracellular. Beta-N-acetylhexosaminidase, mucin-type O-glycans, extracellular, encoded by 206672.9.peg.59 or 206672.9.peg.735.
- mucin-type O-glycan No 66 + H2O => mucin-type O-glycan No 166 + D-Galactose in the extracellular. Beta-galactosidase, mucin-type O-glycans, extracellular, encoded by 206672.9.peg.680 or 206672.9.peg.878 or 206672.9.peg.994.
- mucin-type O-glycan No 166 + H2O => mucin-type O-glycan No 175 + D-Galactose in the extracellular. Beta-galactosidase, mucin-type O-glycans, extracellular, encoded by 206672.9.peg.680 or 206672.9.peg.878 or 206672.9.peg.994.
- mucin-type O-glycan No 166 + H2O => mucin-type O-glycan No 189 + N-acetyl-D-glucosamine in the extracellular. Beta-N-acetylhexosaminidase, mucin-type O-glycans, extracellular, encoded by 206672.9.peg.59 or 206672.9.peg.735.
- mucin-type O-glycan No 189 + H2O => released mucin-type O-glycan No 189 + protein-linked serine or threonine residue (O-glycosylation site) in the extracellular. Endo-N-acetylgalactosaminidase, mucin-type O-glycans, extracellular, encoded by 206672.9.peg.520.
- mucin-type O-glycan No 166 + H2O => released mucin-type O-glycan No 166 + protein-linked serine or threonine residue (O-glycosylation site) in the extracellular. Endo-N-acetylgalactosaminidase, mucin-type O-glycans, extracellular, encoded by 206672.9.peg.520.
- released mucin-type O-glycan No 166 + H2O => released mucin-type O-glycan No 175 + D-Galactose in the extracellular. Beta-galactosidase, mucin-type O-glycans, extracellular, encoded by 206672.9.peg.680 or 206672.9.peg.878 or 206672.9.peg.994.
- released mucin-type O-glycan No 166 + H2O => released mucin-type O-glycan No 189 + N-acetyl-D-glucosamine in the extracellular. Beta-N-acetylhexosaminidase, mucin-type O-glycans, extracellular, encoded by 206672.9.peg.59 or 206672.9.peg.735.
- mucin-type O-glycan No 102 + H2O => mucin-type O-glycan No 181 + D-Galactose in the extracellular. Beta-galactosidase, mucin-type O-glycans, extracellular, encoded by 206672.9.peg.680 or 206672.9.peg.878 or 206672.9.peg.994.
- mucin-type O-glycan No 181 + H2O => mucin-type O-glycan No 192 + N-acetyl-D-glucosamine in the extracellular. Beta-N-acetylhexosaminidase, mucin-type O-glycans, extracellular, encoded by 206672.9.peg.59 or 206672.9.peg.735.
- mucin-type O-glycan No 192 + H2O => released mucin-type O-glycan No 192 + protein-linked serine or threonine residue (O-glycosylation site) in the extracellular. Endo-N-acetylgalactosaminidase, mucin-type O-glycans, extracellular, encoded by 206672.9.peg.520.
- mucin-type O-glycan No 181 + H2O => released mucin-type O-glycan No 181 + protein-linked serine or threonine residue (O-glycosylation site) in the extracellular. Endo-N-acetylgalactosaminidase, mucin-type O-glycans, extracellular, encoded by 206672.9.peg.520.
- released mucin-type O-glycan No 181 + H2O => released mucin-type O-glycan No 192 + N-acetyl-D-glucosamine in the extracellular. Beta-N-acetylhexosaminidase, mucin-type O-glycans, extracellular, encoded by 206672.9.peg.59 or 206672.9.peg.735.
- mucin-type O-glycan No 68 + H2O => mucin-type O-glycan No 177 + D-Galactose in the extracellular. Beta-galactosidase, mucin-type O-glycans, extracellular, encoded by 206672.9.peg.680 or 206672.9.peg.878 or 206672.9.peg.994.
- mucin-type O-glycan No 177 + H2O => mucin-type O-glycan No 108 + N-acetyl-D-glucosamine in the extracellular. Beta-N-acetylhexosaminidase, mucin-type O-glycans, extracellular, encoded by 206672.9.peg.59 or 206672.9.peg.735.
- mucin-type O-glycan No 108 + H2O => released mucin-type O-glycan No 108 + protein-linked serine or threonine residue (O-glycosylation site) in the extracellular. Endo-N-acetylgalactosaminidase, mucin-type O-glycans, extracellular, encoded by 206672.9.peg.520.
- mucin-type O-glycan No 177 + H2O => released mucin-type O-glycan No 177 + protein-linked serine or threonine residue (O-glycosylation site) in the extracellular. Endo-N-acetylgalactosaminidase, mucin-type O-glycans, extracellular, encoded by 206672.9.peg.520.
- released mucin-type O-glycan No 177 + H2O => released mucin-type O-glycan No 108 + N-acetyl-D-glucosamine in the extracellular. Beta-N-acetylhexosaminidase, mucin-type O-glycans, extracellular, encoded by 206672.9.peg.59 or 206672.9.peg.735.
- mucin-type O-glycan No 75 + H2O => mucin-type O-glycan No 146 + D-Galactose in the extracellular. Beta-galactosidase, mucin-type O-glycans, extracellular, encoded by 206672.9.peg.680 or 206672.9.peg.878 or 206672.9.peg.994.
- mucin-type O-glycan No 146 + H2O => released mucin-type O-glycan No 146 + protein-linked serine or threonine residue (O-glycosylation site) in the extracellular. Endo-N-acetylgalactosaminidase, mucin-type O-glycans, extracellular, encoded by 206672.9.peg.520.
- mucin-type O-glycan No 77 + H2O => Core 2 + D-Galactose in the extracellular. Beta-galactosidase, mucin-type O-glycans, extracellular, encoded by 206672.9.peg.680 or 206672.9.peg.878 or 206672.9.peg.994.
- mucin-type O-glycan No 77 + H2O => mucin-type O-glycan No 148 + D-Galactose in the extracellular. Beta-galactosidase, mucin-type O-glycans, extracellular, encoded by 206672.9.peg.680 or 206672.9.peg.878 or 206672.9.peg.994.
- mucin-type O-glycan No 106 + H2O => mucin-type O-glycan No 172 + D-Galactose in the extracellular. Beta-galactosidase, mucin-type O-glycans, extracellular, encoded by 206672.9.peg.680 or 206672.9.peg.878 or 206672.9.peg.994.
- mucin-type O-glycan No 172 + H2O => mucin-type O-glycan No 161 + D-Galactose in the extracellular. Alpha-galactosidase, mucin-type O-glycans, extracellular, encoded by 206672.9.peg.1422 or 206672.9.peg.1476.
- mucin-type O-glycan No 172 + H2O => released mucin-type O-glycan No 172 + protein-linked serine or threonine residue (O-glycosylation site) in the extracellular. Endo-N-acetylgalactosaminidase, mucin-type O-glycans, extracellular, encoded by 206672.9.peg.520.
- released mucin-type O-glycan No 172 + H2O => released mucin-type O-glycan No 161 + D-Galactose in the extracellular. Alpha-galactosidase, mucin-type O-glycans, extracellular, encoded by 206672.9.peg.1422 or 206672.9.peg.1476.
- mucin-type O-glycan No 80 + H2O => mucin-type O-glycan No 149 + D-Galactose in the extracellular. Beta-galactosidase, mucin-type O-glycans, extracellular, encoded by 206672.9.peg.680 or 206672.9.peg.878 or 206672.9.peg.994.
- mucin-type O-glycan No 149 + H2O => mucin-type O-glycan No 143 + N-acetyl-D-glucosamine in the extracellular. Beta-N-acetylhexosaminidase, mucin-type O-glycans, extracellular, encoded by 206672.9.peg.59 or 206672.9.peg.735.
- mucin-type O-glycan No 149 + H2O => released mucin-type O-glycan No 149 + protein-linked serine or threonine residue (O-glycosylation site) in the extracellular. Endo-N-acetylgalactosaminidase, mucin-type O-glycans, extracellular, encoded by 206672.9.peg.520.
- released mucin-type O-glycan No 149 + H2O => released mucin-type O-glycan No 143 + N-acetyl-D-glucosamine in the extracellular. Beta-N-acetylhexosaminidase, mucin-type O-glycans, extracellular, encoded by 206672.9.peg.59 or 206672.9.peg.735.
- mucin-type O-glycan No 81 + H2O => mucin-type O-glycan No 152 + D-Galactose in the extracellular. Beta-galactosidase, mucin-type O-glycans, extracellular, encoded by 206672.9.peg.680 or 206672.9.peg.878 or 206672.9.peg.994.
- mucin-type O-glycan No 152 + H2O => mucin-type O-glycan No 10 + N-acetyl-D-glucosamine in the extracellular. Beta-N-acetylhexosaminidase, mucin-type O-glycans, extracellular, encoded by 206672.9.peg.59 or 206672.9.peg.735.
- mucin-type O-glycan No 10 + H2O => released mucin-type O-glycan No 10 + protein-linked serine or threonine residue (O-glycosylation site) in the extracellular. Endo-N-acetylgalactosaminidase, mucin-type O-glycans, extracellular, encoded by 206672.9.peg.520.
- mucin-type O-glycan No 152 + H2O => released mucin-type O-glycan No 152 + protein-linked serine or threonine residue (O-glycosylation site) in the extracellular. Endo-N-acetylgalactosaminidase, mucin-type O-glycans, extracellular, encoded by 206672.9.peg.520.
- released mucin-type O-glycan No 152 + H2O => released mucin-type O-glycan No 10 + N-acetyl-D-glucosamine in the extracellular. Beta-N-acetylhexosaminidase, mucin-type O-glycans, extracellular, encoded by 206672.9.peg.59 or 206672.9.peg.735.
- mucin-type O-glycan No 82 + H2O => mucin-type O-glycan No 153 + D-Galactose in the extracellular. Beta-galactosidase, mucin-type O-glycans, extracellular, encoded by 206672.9.peg.680 or 206672.9.peg.878 or 206672.9.peg.994.
- mucin-type O-glycan No 153 + H2O => released mucin-type O-glycan No 153 + protein-linked serine or threonine residue (O-glycosylation site) in the extracellular. Endo-N-acetylgalactosaminidase, mucin-type O-glycans, extracellular, encoded by 206672.9.peg.520.
- mucin-type O-glycan No 85 + H2O => mucin-type O-glycan No 155 + D-Galactose in the extracellular. Beta-galactosidase, mucin-type O-glycans, extracellular, encoded by 206672.9.peg.680 or 206672.9.peg.878 or 206672.9.peg.994.
- mucin-type O-glycan No 155 + H2O => released mucin-type O-glycan No 155 + protein-linked serine or threonine residue (O-glycosylation site) in the extracellular. Endo-N-acetylgalactosaminidase, mucin-type O-glycans, extracellular, encoded by 206672.9.peg.520.
- mucin-type O-glycan No 90 + H2O => mucin-type O-glycan No 138 + D-Galactose in the extracellular. Beta-galactosidase, mucin-type O-glycans, extracellular, encoded by 206672.9.peg.680 or 206672.9.peg.878 or 206672.9.peg.994.
- mucin-type O-glycan No 138 + H2O => mucin-type O-glycan No 142 + D-Galactose in the extracellular. Alpha-galactosidase, mucin-type O-glycans, extracellular, encoded by 206672.9.peg.1422 or 206672.9.peg.1476.
- mucin-type O-glycan No 138 + H2O => released mucin-type O-glycan No 138 + protein-linked serine or threonine residue (O-glycosylation site) in the extracellular. Endo-N-acetylgalactosaminidase, mucin-type O-glycans, extracellular, encoded by 206672.9.peg.520.
- released mucin-type O-glycan No 138 + H2O => released mucin-type O-glycan No 142 + D-Galactose in the extracellular. Alpha-galactosidase, mucin-type O-glycans, extracellular, encoded by 206672.9.peg.1422 or 206672.9.peg.1476.
- mucin-type O-glycan No 93 + H2O => mucin-type O-glycan No 140 + D-Galactose in the extracellular. Beta-galactosidase, mucin-type O-glycans, extracellular, encoded by 206672.9.peg.680 or 206672.9.peg.878 or 206672.9.peg.994.
- mucin-type O-glycan No 140 + H2O => mucin-type O-glycan No 141 + D-Galactose in the extracellular. Alpha-galactosidase, mucin-type O-glycans, extracellular, encoded by 206672.9.peg.1422 or 206672.9.peg.1476.
- mucin-type O-glycan No 140 + H2O => released mucin-type O-glycan No 140 + protein-linked serine or threonine residue (O-glycosylation site) in the extracellular. Endo-N-acetylgalactosaminidase, mucin-type O-glycans, extracellular, encoded by 206672.9.peg.520.
- released mucin-type O-glycan No 140 + H2O => released mucin-type O-glycan No 141 + D-Galactose in the extracellular. Alpha-galactosidase, mucin-type O-glycans, extracellular, encoded by 206672.9.peg.1422 or 206672.9.peg.1476.
- mucin-type O-glycan No 110 + H2O => mucin-type O-glycan No 156 + D-Galactose in the extracellular. Beta-galactosidase, mucin-type O-glycans, extracellular, encoded by 206672.9.peg.680 or 206672.9.peg.878 or 206672.9.peg.994.
- mucin-type O-glycan No 156 + H2O => released mucin-type O-glycan No 156 + protein-linked serine or threonine residue (O-glycosylation site) in the extracellular. Endo-N-acetylgalactosaminidase, mucin-type O-glycans, extracellular, encoded by 206672.9.peg.520.
- mucin-type O-glycan No 111 + H2O => mucin-type O-glycan No 159 + D-Galactose in the extracellular. Beta-galactosidase, mucin-type O-glycans, extracellular, encoded by 206672.9.peg.680 or 206672.9.peg.878 or 206672.9.peg.994.
- mucin-type O-glycan No 159 + H2O => mucin-type O-glycan No 148 + D-Galactose in the extracellular. Alpha-galactosidase, mucin-type O-glycans, extracellular, encoded by 206672.9.peg.1422 or 206672.9.peg.1476.
- mucin-type O-glycan No 159 + H2O => released mucin-type O-glycan No 159 + protein-linked serine or threonine residue (O-glycosylation site) in the extracellular. Endo-N-acetylgalactosaminidase, mucin-type O-glycans, extracellular, encoded by 206672.9.peg.520.
- released mucin-type O-glycan No 159 + H2O => released mucin-type O-glycan No 148 + D-Galactose in the extracellular. Alpha-galactosidase, mucin-type O-glycans, extracellular, encoded by 206672.9.peg.1422 or 206672.9.peg.1476.
- mucin-type O-glycan No 40 + H2O => mucin-type O-glycan No 30 + N-acetyl-D-glucosamine in the extracellular. Beta-N-acetylhexosaminidase, mucin-type O-glycans, extracellular, encoded by 206672.9.peg.59 or 206672.9.peg.735.
- mucin-type O-glycan No 41 + H2O => mucin-type O-glycan No 84 + N-acetyl-D-glucosamine in the extracellular. Beta-N-acetylhexosaminidase, mucin-type O-glycans, extracellular, encoded by 206672.9.peg.59 or 206672.9.peg.735.
- mucin-type O-glycan No 84 + H2O => mucin-type O-glycan No 29 + D-Galactose in the extracellular. Beta-galactosidase, mucin-type O-glycans, extracellular, encoded by 206672.9.peg.680 or 206672.9.peg.878 or 206672.9.peg.994.
- mucin-type O-glycan No 29 + H2O => mucin-type O-glycan No 24 + N-acetyl-D-glucosamine in the extracellular. Beta-N-acetylhexosaminidase, mucin-type O-glycans, extracellular, encoded by 206672.9.peg.59 or 206672.9.peg.735.
- mucin-type O-glycan No 24 + H2O => released mucin-type O-glycan No 24 + protein-linked serine or threonine residue (O-glycosylation site) in the extracellular. Endo-N-acetylgalactosaminidase, mucin-type O-glycans, extracellular, encoded by 206672.9.peg.520.
- mucin-type O-glycan No 29 + H2O => released mucin-type O-glycan No 29 + protein-linked serine or threonine residue (O-glycosylation site) in the extracellular. Endo-N-acetylgalactosaminidase, mucin-type O-glycans, extracellular, encoded by 206672.9.peg.520.
- released mucin-type O-glycan No 29 + H2O => released mucin-type O-glycan No 24 + N-acetyl-D-glucosamine in the extracellular. Beta-N-acetylhexosaminidase, mucin-type O-glycans, extracellular, encoded by 206672.9.peg.59 or 206672.9.peg.735.
- mucin-type O-glycan No 84 + H2O => released mucin-type O-glycan No 84 + protein-linked serine or threonine residue (O-glycosylation site) in the extracellular. Endo-N-acetylgalactosaminidase, mucin-type O-glycans, extracellular, encoded by 206672.9.peg.520.
- released mucin-type O-glycan No 84 + H2O => released mucin-type O-glycan No 29 + D-Galactose in the extracellular. Beta-galactosidase, mucin-type O-glycans, extracellular, encoded by 206672.9.peg.680 or 206672.9.peg.878 or 206672.9.peg.994.
- mucin-type O-glycan No 80 + H2O => mucin-type O-glycan No 28 + N-acetyl-D-glucosamine in the extracellular. Beta-N-acetylhexosaminidase, mucin-type O-glycans, extracellular, encoded by 206672.9.peg.59 or 206672.9.peg.735.
- mucin-type O-glycan No 89 + H2O => mucin-type O-glycan No 109 + N-acetyl-D-glucosamine in the extracellular. Beta-N-acetylhexosaminidase, mucin-type O-glycans, extracellular, encoded by 206672.9.peg.59 or 206672.9.peg.735.
- mucin-type O-glycan No 109 + H2O => mucin-type O-glycan No 72 + D-Galactose in the extracellular. Beta-galactosidase, mucin-type O-glycans, extracellular, encoded by 206672.9.peg.680 or 206672.9.peg.878 or 206672.9.peg.994.
- mucin-type O-glycan No 72 + H2O => mucin-type O-glycan No 73 + N-acetyl-D-glucosamine in the extracellular. Beta-N-acetylhexosaminidase, mucin-type O-glycans, extracellular, encoded by 206672.9.peg.59 or 206672.9.peg.735.
- mucin-type O-glycan No 73 + H2O => released mucin-type O-glycan No 73 + protein-linked serine or threonine residue (O-glycosylation site) in the extracellular. Endo-N-acetylgalactosaminidase, mucin-type O-glycans, extracellular, encoded by 206672.9.peg.520.
- mucin-type O-glycan No 72 + H2O => released mucin-type O-glycan No 72 + protein-linked serine or threonine residue (O-glycosylation site) in the extracellular. Endo-N-acetylgalactosaminidase, mucin-type O-glycans, extracellular, encoded by 206672.9.peg.520.
- released mucin-type O-glycan No 72 + H2O => released mucin-type O-glycan No 73 + N-acetyl-D-glucosamine in the extracellular. Beta-N-acetylhexosaminidase, mucin-type O-glycans, extracellular, encoded by 206672.9.peg.59 or 206672.9.peg.735.
- mucin-type O-glycan No 109 + H2O => released mucin-type O-glycan No 109 + protein-linked serine or threonine residue (O-glycosylation site) in the extracellular. Endo-N-acetylgalactosaminidase, mucin-type O-glycans, extracellular, encoded by 206672.9.peg.520.
- released mucin-type O-glycan No 109 + H2O => released mucin-type O-glycan No 72 + D-Galactose in the extracellular. Beta-galactosidase, mucin-type O-glycans, extracellular, encoded by 206672.9.peg.680 or 206672.9.peg.878 or 206672.9.peg.994.
- GlcNAc-alpha-1,4-Core 2 + H2O => N-acetyl-D-glucosamine + GlcNAc-alpha-1,4-Core 1 in the extracellular. Beta-N-acetylhexosaminidase, mucin-type O-glycans, extracellular, encoded by 206672.9.peg.59 or 206672.9.peg.735.
- GlcNAc-alpha-1,4-Core 1 + H2O => protein-linked serine or threonine residue (O-glycosylation site) + released GlcNAc-alpha-1,4-Core 1 in the extracellular. Endo-N-acetylgalactosaminidase, mucin-type O-glycans, extracellular, encoded by 206672.9.peg.520.
- mucin-type O-glycan No 21 + H2O => released mucin-type O-glycan No 21 + protein-linked serine or threonine residue (O-glycosylation site) in the extracellular. Endo-N-acetylgalactosaminidase, mucin-type O-glycans, extracellular, encoded by 206672.9.peg.520.
- released mucin-type O-glycan No 21 + H2O => released mucin-type O-glycan No 170 + D-Galactose in the extracellular. Beta-galactosidase, mucin-type O-glycans, extracellular, encoded by 206672.9.peg.680 or 206672.9.peg.878 or 206672.9.peg.994.
- mucin-type O-glycan No 25 + H2O => released mucin-type O-glycan No 25 + protein-linked serine or threonine residue (O-glycosylation site) in the extracellular. Endo-N-acetylgalactosaminidase, mucin-type O-glycans, extracellular, encoded by 206672.9.peg.520.
- released mucin-type O-glycan No 25 + H2O => released mucin-type O-glycan No 23 + D-Galactose in the extracellular. Beta-galactosidase, mucin-type O-glycans, extracellular, encoded by 206672.9.peg.680 or 206672.9.peg.878 or 206672.9.peg.994.
- mucin-type O-glycan No 31 + H2O => released mucin-type O-glycan No 31 + protein-linked serine or threonine residue (O-glycosylation site) in the extracellular. Endo-N-acetylgalactosaminidase, mucin-type O-glycans, extracellular, encoded by 206672.9.peg.520.
- released mucin-type O-glycan No 31 + H2O => released mucin-type O-glycan No 26 + D-Galactose in the extracellular. Alpha-galactosidase, mucin-type O-glycans, extracellular, encoded by 206672.9.peg.1422 or 206672.9.peg.1476.
- released mucin-type O-glycan No 31 + H2O => released mucin-type O-glycan No 137 + D-Galactose in the extracellular. Beta-galactosidase, mucin-type O-glycans, extracellular, encoded by 206672.9.peg.680 or 206672.9.peg.878 or 206672.9.peg.994.
- mucin-type O-glycan No 33 + H2O => released mucin-type O-glycan No 33 + protein-linked serine or threonine residue (O-glycosylation site) in the extracellular. Endo-N-acetylgalactosaminidase, mucin-type O-glycans, extracellular, encoded by 206672.9.peg.520.
- mucin-type O-glycan No 35 + H2O => released mucin-type O-glycan No 35 + protein-linked serine or threonine residue (O-glycosylation site) in the extracellular. Endo-N-acetylgalactosaminidase, mucin-type O-glycans, extracellular, encoded by 206672.9.peg.520.
- released mucin-type O-glycan No 35 + H2O => released mucin-type O-glycan No 69 + D-Galactose in the extracellular. Alpha-galactosidase, mucin-type O-glycans, extracellular, encoded by 206672.9.peg.1422 or 206672.9.peg.1476.
- mucin-type O-glycan No 36 + H2O => released mucin-type O-glycan No 36 + protein-linked serine or threonine residue (O-glycosylation site) in the extracellular. Endo-N-acetylgalactosaminidase, mucin-type O-glycans, extracellular, encoded by 206672.9.peg.520.
- released mucin-type O-glycan No 36 + H2O => released mucin-type O-glycan No 70 + D-Galactose in the extracellular. Alpha-galactosidase, mucin-type O-glycans, extracellular, encoded by 206672.9.peg.1422 or 206672.9.peg.1476.
- released mucin-type O-glycan No 36 + H2O => released mucin-type O-glycan No 157 + D-Galactose in the extracellular. Beta-galactosidase, mucin-type O-glycans, extracellular, encoded by 206672.9.peg.680 or 206672.9.peg.878 or 206672.9.peg.994.
- mucin-type O-glycan No 37 + H2O => released mucin-type O-glycan No 37 + protein-linked serine or threonine residue (O-glycosylation site) in the extracellular. Endo-N-acetylgalactosaminidase, mucin-type O-glycans, extracellular, encoded by 206672.9.peg.520.
- mucin-type O-glycan No 38 + H2O => released mucin-type O-glycan No 38 + protein-linked serine or threonine residue (O-glycosylation site) in the extracellular. Endo-N-acetylgalactosaminidase, mucin-type O-glycans, extracellular, encoded by 206672.9.peg.520.
- mucin-type O-glycan No 40 + H2O => released mucin-type O-glycan No 40 + protein-linked serine or threonine residue (O-glycosylation site) in the extracellular. Endo-N-acetylgalactosaminidase, mucin-type O-glycans, extracellular, encoded by 206672.9.peg.520.
- released mucin-type O-glycan No 40 + H2O => released mucin-type O-glycan No 30 + N-acetyl-D-glucosamine in the extracellular. Beta-N-acetylhexosaminidase, mucin-type O-glycans, extracellular, encoded by 206672.9.peg.59 or 206672.9.peg.735.
- mucin-type O-glycan No 41 + H2O => released mucin-type O-glycan No 41 + protein-linked serine or threonine residue (O-glycosylation site) in the extracellular. Endo-N-acetylgalactosaminidase, mucin-type O-glycans, extracellular, encoded by 206672.9.peg.520.
- released mucin-type O-glycan No 41 + H2O => released mucin-type O-glycan No 84 + N-acetyl-D-glucosamine in the extracellular. Beta-N-acetylhexosaminidase, mucin-type O-glycans, extracellular, encoded by 206672.9.peg.59 or 206672.9.peg.735.
- mucin-type O-glycan No 110 + H2O => released mucin-type O-glycan No 110 + protein-linked serine or threonine residue (O-glycosylation site) in the extracellular. Endo-N-acetylgalactosaminidase, mucin-type O-glycans, extracellular, encoded by 206672.9.peg.520.
- released mucin-type O-glycan No 110 + H2O => released mucin-type O-glycan No 156 + D-Galactose in the extracellular. Beta-galactosidase, mucin-type O-glycans, extracellular, encoded by 206672.9.peg.680 or 206672.9.peg.878 or 206672.9.peg.994.
- mucin-type O-glycan No 42 + H2O => released mucin-type O-glycan No 42 + protein-linked serine or threonine residue (O-glycosylation site) in the extracellular. Endo-N-acetylgalactosaminidase, mucin-type O-glycans, extracellular, encoded by 206672.9.peg.520.
- released mucin-type O-glycan No 42 + H2O => released mucin-type O-glycan No 34 + D-Galactose in the extracellular. Alpha-galactosidase, mucin-type O-glycans, extracellular, encoded by 206672.9.peg.1422 or 206672.9.peg.1476.
- released mucin-type O-glycan No 42 + H2O => released mucin-type O-glycan No 71 + D-Galactose in the extracellular. Alpha-galactosidase, mucin-type O-glycans, extracellular, encoded by 206672.9.peg.1422 or 206672.9.peg.1476.
- mucin-type O-glycan No 45 + H2O => released mucin-type O-glycan No 45 + protein-linked serine or threonine residue (O-glycosylation site) in the extracellular. Endo-N-acetylgalactosaminidase, mucin-type O-glycans, extracellular, encoded by 206672.9.peg.520.
- released mucin-type O-glycan No 45 + H2O => released mucin-type O-glycan No 39 + D-Galactose in the extracellular. Beta-galactosidase, mucin-type O-glycans, extracellular, encoded by 206672.9.peg.680 or 206672.9.peg.878 or 206672.9.peg.994.

Subsystem: Mucin O-glycan degradation